De Novo Triacylglycerol Biosynthesis TG(21:0/8:0/i-22:0) (SMP0109605, PW110648)

Organism: Bos taurus
Category: Metabolic

Reactions
1. NADH + Dihydroxyacetone phosphate + Hydrogen Ion => NAD + Glycerol 3-phosphate; catalysed by Glycerol-3-phosphate dehydrogenase [NAD(+)], cytoplasmic (GPD1)
2. Heneicosanoyl-CoA + Glycerol 3-phosphate => Coenzyme A + LPA(21:0/0:0); catalysed by Dihydroxyacetone phosphate acyltransferase (GNPAT)
3. Transport: LPA(21:0/0:0) [Mitochondrial Outer Membrane] => LPA(21:0/0:0) [Endoplasmic Reticulum Membrane]
4. LPA(21:0/0:0) + Octanoyl-CoA => Coenzyme A + PA(21:0/8:0); catalysed by 1-acyl-sn-glycerol-3-phosphate acyltransferase alpha (AGPAT1)
5. Water + PA(21:0/8:0) => DG(21:0/8:0/0:0) + Phosphate; catalysed by Lipin 1 (LPIN1)
6. DG(21:0/8:0/0:0) + Isodocosanoyl-CoA => Coenzyme A + TG(21:0/8:0/i-22:0); catalysed by Diacylglycerol O-acyltransferase 1 (DGAT1)

Linked pathways
Glycolysis via Dihydroxyacetone phosphate

Proteins
Glycerol-3-phosphate dehydrogenase [NAD(+)], cytoplasmic (GPD1, Q5EA88); Dihydroxyacetone phosphate acyltransferase (GNPAT, A4IF87); Lipin 1 (LPIN1, E1BPE8); Diacylglycerol O-acyltransferase 1 (DGAT1, Q8MK44); 1-acyl-sn-glycerol-3-phosphate acyltransferase alpha (AGPAT1, Q95JH2)

Metabolites
Coenzyme A; DG(21:0/8:0/0:0); Dihydroxyacetone phosphate; Glycerol 3-phosphate; Heneicosanoyl-CoA; Hydrogen Ion; Isodocosanoyl-CoA; LPA(21:0/0:0); NAD; NADH; Octanoyl-CoA; PA(21:0/8:0); Phosphate; TG(21:0/8:0/i-22:0); Water

Summary
A triglyceride (TG, triacylglycerol, TAG, or triacylglyceride) is an ester derived from glycerol and three fatty acids. Triglycerides are the main constituents of body fat in humans and other animals, as well as vegetable fat. They are also present in the blood to enable the bidirectional transference of adipose fat and blood glucose from the liver, and are a major component of human skin oils (Wikipedia). De novo biosynthesis of triglycerides is also known as the phosphatidic acid pathway, and it is mainly associated with the liver and adipose tissue. All membrane-localized enzymes are coloured dark green in the image. First, dihydroxyacetone phosphate (or glycerone phosphate) from glycolysis is used by the cytosolic enzyme glycerol-3-phosphate dehydrogenase [NAD(+)] to synthesize sn-glycerol 3-phosphate. Second, the mitochondrial outer membrane enzyme glycerol-3-phosphate acyltransferase esterifies an acyl-group to the sn-1 position of sn-glycerol 3-phosphate to form 1-acyl-sn-glycerol 3-phosphate (lysophosphatidic acid or LPA). The next three steps are localized to the endoplasmic reticulum membrane. The enzyme 1-acyl-sn-glycerol-3-phosphate acyltransferase converts LPA into phosphatidic acid (1,2-diacyl-sn-glycerol 3-phosphate) by esterifying an acyl-group to the sn-2 position of the glycerol backbone. Next, magnesium-dependent phosphatidate phosphatase catalyzes the conversion of phosphatidic acid into diacylglycerol. Last, the enzyme diacylglycerol O-acyltransferase synthesizes triacylglycerol from diacylglycerol and a fatty acyl-CoA.